Glycolysis / Gluconeogenesis in Bifidobacterium longum NCC2705
Subsystem of No description (dengxiao01/model_contorl), a genome-scale metabolic model of Bifidobacterium longum NCC2705. It holds 4 reactions and 5 genes.
The model file names no subsystems; reactions are grouped by the subsystem or pathway that their identifiers have in BiGG, VMH, KEGG or MetaCyc, so a group may be only a fragment of its pathway.

- NADH + H(+) + pyruvate <-> (S)-lactate + NAD(+) in the generic compartment 1. mnxr101040 (EC 1.1.1.27, 1.1.1.28), encoded by ldh1;BL0710 or ldh2;ldh;BL1308.
- D-glyceraldehyde 3-phosphate <-> dihydroxyacetone phosphate in the generic compartment 1. mnxr146574 (EC 5.3.1.1), encoded by tpiA;tpi;BL0708.
- (2R)-3-phospho-glyceroyl phosphate + ADP <-> ATP + (2R)-3-phosphoglycerate in the generic compartment 1. mnxr191159 (EC 2.7.2.10, 2.7.2.3), encoded by pgk;BL0707.
- (2R)-2-phosphoglycerate <-> phosphoenolpyruvate + H2O in the generic compartment 1. mnxr97932 (EC 4.2.1.11), encoded by eno;BL1022.